Pathway: Metabolic pathways - Lactococcus sp. KTH0-1S (part 1 of 2)
KEGG pathway lakt01100
Organism: Lactococcus sp. KTH0-1S (Prokaryotes > Bacteria > Bacilli > Lactococcus)
Genes are placed on KEGG's reference pathway by orthology. The organism may not use every step.
Only part of this genome's gene assignments is listed here.
Class: Pathway map

[Fatty acid biosynthesis, elongation (module M00083, complete in this genome)]
1) Acetyl-[acyl-carrier protein] + Malonyl-[acyl-carrier protein] <=> Acetoacetyl-[acp]. Acetyl-[acyl-carrier protein] + Malonyl-[acyl-carrier protein] <=> Acetoacetyl-[acp] + CO2 + Acyl-carrier protein (R04355, EC 2.3.1.179). Catalysed by 3-oxoacyl-[acyl-carrier-protein] synthase II: fabF (ACRYLU_03990).
2) Acetoacetyl-[acp] <=> (3R)-3-Hydroxybutanoyl-[acyl-carrier protein]. Reaction R04533.
3) (3R)-3-Hydroxybutanoyl-[acyl-carrier protein] <=> But-2-enoyl-[acyl-carrier protein]. Reaction R04428.
4) But-2-enoyl-[acyl-carrier protein] <=> Butyryl-[acp]. Butyryl-[acp] + NAD+ <=> But-2-enoyl-[acyl-carrier protein] + NADH + H+ (R04429, EC 1.3.1.9). Catalysed by enoyl-[acyl-carrier protein] reductase I: fabI (ACRYLU_02590). Alternatively: Butyryl-[acp] + NADP+ <=> But-2-enoyl-[acyl-carrier protein] + NADPH + H+ (R04430, EC 1.3.1.10). Catalysed by enoyl-[acyl-carrier protein] reductase I: fabI.
5) Butyryl-[acp] + Malonyl-[acyl-carrier protein] <=> 3-Oxohexanoyl-[acp]. Butyryl-[acp] + Malonyl-[acyl-carrier protein] <=> 3-Oxohexanoyl-[acp] + CO2 + Acyl-carrier protein (R04952, EC 2.3.1.179). Catalysed by 3-oxoacyl-[acyl-carrier-protein] synthase II: fabF.
6) 3-Oxohexanoyl-[acp] <=> (3R)-3-Hydroxyhexanoyl-[acyl-carrier protein]. Reaction R04953.
7) (3R)-3-Hydroxyhexanoyl-[acyl-carrier protein] <=> trans-Hex-2-enoyl-[acp]. Reaction R04954.
8) trans-Hex-2-enoyl-[acp] <=> Hexanoyl-[acp]. Hexanoyl-[acp] + NAD+ <=> trans-Hex-2-enoyl-[acp] + NADH + H+ (R04955, EC 1.3.1.9). Catalysed by enoyl-[acyl-carrier protein] reductase I: fabI. Alternatively: Hexanoyl-[acp] + NADP+ <=> trans-Hex-2-enoyl-[acp] + NADPH + H+ (R04956, EC 1.3.1.10). Catalysed by enoyl-[acyl-carrier protein] reductase I: fabI.
9) Hexanoyl-[acp] + Malonyl-[acyl-carrier protein] <=> 3-Oxooctanoyl-[acp]. Hexanoyl-[acp] + Malonyl-[acyl-carrier protein] <=> 3-Oxooctanoyl-[acp] + CO2 + Acyl-carrier protein (R04957, EC 2.3.1.179). Catalysed by 3-oxoacyl-[acyl-carrier-protein] synthase II: fabF.
10) 3-Oxooctanoyl-[acp] <=> (3R)-3-Hydroxyoctanoyl-[acyl-carrier protein]. Reaction R04536.
11) (3R)-3-Hydroxyoctanoyl-[acyl-carrier protein] <=> trans-Oct-2-enoyl-[acp]. Reaction R04537.
12) trans-Oct-2-enoyl-[acp] <=> Octanoyl-[acp]. Octanoyl-[acp] + NAD+ <=> trans-Oct-2-enoyl-[acp] + NADH + H+ (R04958, EC 1.3.1.9). Catalysed by enoyl-[acyl-carrier protein] reductase I: fabI. Alternatively: Octanoyl-[acp] + NADP+ <=> trans-Oct-2-enoyl-[acp] + NADPH + H+ (R04959, EC 1.3.1.10). Catalysed by enoyl-[acyl-carrier protein] reductase I: fabI.
13) Octanoyl-[acp] + Malonyl-[acyl-carrier protein] <=> 3-Oxodecanoyl-[acp]. Octanoyl-[acp] + Malonyl-[acyl-carrier protein] <=> 3-Oxodecanoyl-[acp] + CO2 + Acyl-carrier protein (R04960, EC 2.3.1.179). Catalysed by 3-oxoacyl-[acyl-carrier-protein] synthase II: fabF.
14) 3-Oxodecanoyl-[acp] <=> (3R)-3-Hydroxydecanoyl-[acyl-carrier protein]. Reaction R04534.
15) (3R)-3-Hydroxydecanoyl-[acyl-carrier protein] <=> trans-Dec-2-enoyl-[acp]. Reaction R04535.
16) trans-Dec-2-enoyl-[acp] <=> Decanoyl-[acp]. Decanoyl-[acp] + NAD+ <=> trans-Dec-2-enoyl-[acp] + NADH + H+ (R04961, EC 1.3.1.9). Catalysed by enoyl-[acyl-carrier protein] reductase I: fabI. Alternatively: Decanoyl-[acp] + NADP+ <=> trans-Dec-2-enoyl-[acp] + NADPH + H+ (R04962, EC 1.3.1.10). Catalysed by enoyl-[acyl-carrier protein] reductase I: fabI.
17) Decanoyl-[acp] + Malonyl-[acyl-carrier protein] <=> 3-Oxododecanoyl-[acp]. Decanoyl-[acp] + Malonyl-[acyl-carrier protein] <=> 3-Oxododecanoyl-[acp] + CO2 + Acyl-carrier protein (R04963, EC 2.3.1.179). Catalysed by 3-oxoacyl-[acyl-carrier-protein] synthase II: fabF.
18) 3-Oxododecanoyl-[acp] <=> (3R)-3-Hydroxydodecanoyl-[acyl-carrier protein]. Reaction R04964.
19) (3R)-3-Hydroxydodecanoyl-[acyl-carrier protein] <=> trans-Dodec-2-enoyl-[acp]. Reaction R04965.
20) trans-Dodec-2-enoyl-[acp] <=> Dodecanoyl-[acyl-carrier protein]. Dodecanoyl-[acyl-carrier protein] + NAD+ <=> trans-Dodec-2-enoyl-[acp] + NADH + H+ (R04724, EC 1.3.1.9). Catalysed by enoyl-[acyl-carrier protein] reductase I: fabI. Alternatively: Dodecanoyl-[acyl-carrier protein] + NADP+ <=> trans-Dodec-2-enoyl-[acp] + NADPH + H+ (R04725, EC 1.3.1.10). Catalysed by enoyl-[acyl-carrier protein] reductase I: fabI.
21) Dodecanoyl-[acyl-carrier protein] + Malonyl-[acyl-carrier protein] <=> 3-Oxotetradecanoyl-[acp]. Dodecanoyl-[acyl-carrier protein] + Malonyl-[acyl-carrier protein] <=> 3-Oxotetradecanoyl-[acp] + CO2 + Acyl-carrier protein (R04726, EC 2.3.1.179). Catalysed by 3-oxoacyl-[acyl-carrier-protein] synthase II: fabF.
22) 3-Oxotetradecanoyl-[acp] <=> (3R)-3-Hydroxytetradecanoyl-[acyl-carrier protein]. Reaction R04566.
23) (3R)-3-Hydroxytetradecanoyl-[acyl-carrier protein] <=> trans-Tetradec-2-enoyl-[acp]. Reaction R04568.
24) trans-Tetradec-2-enoyl-[acp] <=> Tetradecanoyl-[acp]. Tetradecanoyl-[acp] + NAD+ <=> trans-Tetradec-2-enoyl-[acp] + NADH + H+ (R04966, EC 1.3.1.9). Catalysed by enoyl-[acyl-carrier protein] reductase I: fabI. Alternatively: Tetradecanoyl-[acp] + NADP+ <=> trans-Tetradec-2-enoyl-[acp] + NADPH + H+ (R04967, EC 1.3.1.10). Catalysed by enoyl-[acyl-carrier protein] reductase I: fabI.
25) Tetradecanoyl-[acp] + Malonyl-[acyl-carrier protein] <=> 3-Oxohexadecanoyl-[acp]. Tetradecanoyl-[acp] + Malonyl-[acyl-carrier protein] <=> 3-Oxohexadecanoyl-[acp] + CO2 + Acyl-carrier protein (R04968, EC 2.3.1.179). Catalysed by 3-oxoacyl-[acyl-carrier-protein] synthase II: fabF.
26) 3-Oxohexadecanoyl-[acp] <=> (3R)-3-Hydroxypalmitoyl-[acyl-carrier protein]. Reaction R04543.
27) (3R)-3-Hydroxypalmitoyl-[acyl-carrier protein] <=> trans-Hexadec-2-enoyl-[acp]. Reaction R04544.
28) trans-Hexadec-2-enoyl-[acp] <=> Hexadecanoyl-[acp]. Hexadecanoyl-[acp] + NAD+ <=> trans-Hexadec-2-enoyl-[acp] + NADH + H+ (R04969, EC 1.3.1.9). Catalysed by enoyl-[acyl-carrier protein] reductase I: fabI. Alternatively: Hexadecanoyl-[acp] + NADP+ <=> trans-Hexadec-2-enoyl-[acp] + NADPH + H+ (R04970, EC 1.3.1.10). Catalysed by enoyl-[acyl-carrier protein] reductase I: fabI.

[De novo purine biosynthesis, PRPP + glutamine => IMP (module M00048, complete in this genome)]
1) 5-Phospho-alpha-D-ribose 1-diphosphate + L-Glutamine <=> 5-Phosphoribosylamine. 5-Phosphoribosylamine + Diphosphate + L-Glutamate <=> L-Glutamine + 5-Phospho-alpha-D-ribose 1-diphosphate + H2O (R01072, EC 2.4.2.14). Catalysed by amidophosphoribosyltransferase: purF (ACRYLU_07450).
2) 5-Phosphoribosylamine <=> 5'-Phosphoribosylglycinamide. Reaction R04144.
3) 5'-Phosphoribosylglycinamide <=> 5'-Phosphoribosyl-N-formylglycinamide. Reaction R04325 or R06974.
4) 5'-Phosphoribosyl-N-formylglycinamide <=> 2-(Formamido)-N1-(5'-phosphoribosyl)acetamidine. ATP + 5'-Phosphoribosyl-N-formylglycinamide + L-Glutamine + H2O <=> ADP + Orthophosphate + 2-(Formamido)-N1-(5'-phosphoribosyl)acetamidine + L-Glutamate (R04463, EC 6.3.5.3). Catalysed by phosphoribosylformylglycinamidine synthase subunit PurS: purS (ACRYLU_07465); phosphoribosylformylglycinamidine synthase subunit PurQ / glutaminase: purQ (ACRYLU_07460); phosphoribosylformylglycinamidine synthase subunit PurL: purL (ACRYLU_07455).
5) 2-(Formamido)-N1-(5'-phosphoribosyl)acetamidine <=> Aminoimidazole ribotide. ATP + 2-(Formamido)-N1-(5'-phosphoribosyl)acetamidine <=> ADP + Orthophosphate + Aminoimidazole ribotide (R04208, EC 6.3.3.1). Catalysed by phosphoribosylformylglycinamidine cyclo-ligase: purM (ACRYLU_07430).
6) Aminoimidazole ribotide <=> 5-Carboxyamino-1-(5-phospho-D-ribosyl)imidazole. ATP + Aminoimidazole ribotide + HCO3- <=> ADP + Orthophosphate + 5-Carboxyamino-1-(5-phospho-D-ribosyl)imidazole (R07404, EC 6.3.4.18). Catalysed by 5-(carboxyamino)imidazole ribonucleotide synthase: purK (ACRYLU_07370).
7) 5-Carboxyamino-1-(5-phospho-D-ribosyl)imidazole <=> 1-(5-Phospho-D-ribosyl)-5-amino-4-imidazolecarboxylate. Reaction R07405.
8) 1-(5-Phospho-D-ribosyl)-5-amino-4-imidazolecarboxylate <=> 1-(5'-Phosphoribosyl)-5-amino-4-(N-succinocarboxamide)-imidazole. ATP + 1-(5-Phospho-D-ribosyl)-5-amino-4-imidazolecarboxylate + L-Aspartate <=> ADP + Orthophosphate + 1-(5'-Phosphoribosyl)-5-amino-4-(N-succinocarboxamide)-imidazole (R04591, EC 6.3.2.6). Catalysed by phosphoribosylaminoimidazole-succinocarboxamide synthase: purC (ACRYLU_07470).
9) 1-(5'-Phosphoribosyl)-5-amino-4-(N-succinocarboxamide)-imidazole <=> 1-(5'-Phosphoribosyl)-5-amino-4-imidazolecarboxamide. 1-(5'-Phosphoribosyl)-5-amino-4-(N-succinocarboxamide)-imidazole <=> Fumarate + 1-(5'-Phosphoribosyl)-5-amino-4-imidazolecarboxamide (R04559, EC 4.3.2.2). Catalysed by adenylosuccinate lyase: purB (ACRYLU_08035).
10) 1-(5'-Phosphoribosyl)-5-amino-4-imidazolecarboxamide <=> 1-(5'-Phosphoribosyl)-5-formamido-4-imidazolecarboxamide. 10-Formyltetrahydrofolate + 1-(5'-Phosphoribosyl)-5-amino-4-imidazolecarboxamide <=> Tetrahydrofolate + 1-(5'-Phosphoribosyl)-5-formamido-4-imidazolecarboxamide (R04560, EC 2.1.2.3). Catalysed by phosphoribosylaminoimidazolecarboxamide formyltransferase / IMP cyclohydrolase: purH (ACRYLU_07400).
11) 1-(5'-Phosphoribosyl)-5-formamido-4-imidazolecarboxamide <=> IMP. IMP + H2O <=> 1-(5'-Phosphoribosyl)-5-formamido-4-imidazolecarboxamide (R01127, EC 3.5.4.10). Catalysed by phosphoribosylaminoimidazolecarboxamide formyltransferase / IMP cyclohydrolase: purH.

[Histidine biosynthesis, PRPP => histidine (module M00026, complete in this genome)]
1) 5-Phospho-alpha-D-ribose 1-diphosphate <=> 1-(5-Phospho-D-ribosyl)-ATP. 1-(5-Phospho-D-ribosyl)-ATP + Diphosphate <=> ATP + 5-Phospho-alpha-D-ribose 1-diphosphate (R01071, EC 2.4.2.17). Catalysed by ATP phosphoribosyltransferase: hisG (ACRYLU_05775).
2) 1-(5-Phospho-D-ribosyl)-ATP <=> Phosphoribosyl-AMP. 1-(5-Phospho-D-ribosyl)-ATP + H2O <=> Phosphoribosyl-AMP + Diphosphate (R04035, EC 3.6.1.31). Catalysed by phosphoribosyl-AMP cyclohydrolase / phosphoribosyl-ATP pyrophosphohydrolase: hisIE (ACRYLU_05810).
3) Phosphoribosyl-AMP <=> 5-(5-Phospho-D-ribosylaminoformimino)-1-(5-phosphoribosyl)-imidazole-4-carboxamide. Phosphoribosyl-AMP + H2O <=> 5-(5-Phospho-D-ribosylaminoformimino)-1-(5-phosphoribosyl)-imidazole-4-carboxamide (R04037, EC 3.5.4.19). Catalysed by phosphoribosyl-AMP cyclohydrolase / phosphoribosyl-ATP pyrophosphohydrolase: hisIE.
4) 5-(5-Phospho-D-ribosylaminoformimino)-1-(5-phosphoribosyl)-imidazole-4-carboxamide <=> N-(5'-Phospho-D-1'-ribulosylformimino)-5-amino-1-(5''-phospho-D-ribosyl)-4-imidazolecarboxamide. Reaction R04640.
5) N-(5'-Phospho-D-1'-ribulosylformimino)-5-amino-1-(5''-phospho-D-ribosyl)-4-imidazolecarboxamide <=> D-erythro-1-(Imidazol-4-yl)glycerol 3-phosphate. N-(5'-Phospho-D-1'-ribulosylformimino)-5-amino-1-(5''-phospho-D-ribosyl)-4-imidazolecarboxamide + L-Glutamine <=> D-erythro-1-(Imidazol-4-yl)glycerol 3-phosphate + 1-(5'-Phosphoribosyl)-5-amino-4-imidazolecarboxamide + L-Glutamate (R04558, EC 4.3.2.10). Catalysed by imidazole glycerol-phosphate synthase subunit HisH: hisH (ACRYLU_05795).
6) D-erythro-1-(Imidazol-4-yl)glycerol 3-phosphate <=> 3-(Imidazol-4-yl)-2-oxopropyl phosphate. Reaction R03457.
7) 3-(Imidazol-4-yl)-2-oxopropyl phosphate <=> L-Histidinol phosphate. L-Histidinol phosphate + 2-Oxoglutarate <=> 3-(Imidazol-4-yl)-2-oxopropyl phosphate + L-Glutamate (R03243, EC 2.6.1.9). Catalysed by histidinol-phosphate aminotransferase: hisC (ACRYLU_05765).
8) L-Histidinol phosphate <=> L-Histidinol. Reaction R03013.
9) L-Histidinol <=> L-Histidinal. L-Histidinol + NAD+ <=> L-Histidinal + NADH + H+ (R03012, EC 1.1.1.23). Catalysed by histidinol dehydrogenase: hisD (ACRYLU_05780).
10) L-Histidinal <=> L-Histidine. L-Histidinal + H2O + NAD+ <=> L-Histidine + NADH + H+ (R01163, EC 1.1.1.23). Catalysed by histidinol dehydrogenase: hisD.

[Isoleucine biosynthesis, threonine => 2-oxobutanoate => isoleucine (module M00570, complete in this genome)]
1) L-Threonine <=> 2-Oxobutanoate. L-Threonine <=> 2-Oxobutanoate + Ammonia (R00996, EC 4.3.1.19). Catalysed by threonine dehydratase: ilvA (ACRYLU_05870).
2) 2-Oxobutanoate <=> (S)-2-Aceto-2-hydroxybutanoate. Pyruvate + 2-Oxobutanoate <=> (S)-2-Aceto-2-hydroxybutanoate + CO2 (R08648, EC 2.2.1.6). Catalysed by acetolactate synthase I/III small subunit: ilvN (ACRYLU_05860).
3) (S)-2-Aceto-2-hydroxybutanoate <=> (R)-3-Hydroxy-3-methyl-2-oxopentanoate (R05069, EC 1.1.1.86). Catalysed by ketol-acid reductoisomerase: ilvC (ACRYLU_05865).
4) (R)-3-Hydroxy-3-methyl-2-oxopentanoate => (R)-2,3-Dihydroxy-3-methylpentanoate. (R)-2,3-Dihydroxy-3-methylpentanoate + NADP+ <=> (R)-3-Hydroxy-3-methyl-2-oxopentanoate + NADPH + H+ (R05068, EC 1.1.1.86). Catalysed by ketol-acid reductoisomerase: ilvC.
5) (R)-2,3-Dihydroxy-3-methylpentanoate <=> (S)-3-Methyl-2-oxopentanoic acid. Reaction R05070.
6) (S)-3-Methyl-2-oxopentanoic acid <=> L-Isoleucine. Reaction R02199.

[Pyruvate oxidation, pyruvate => acetyl-CoA (module M00307, complete in this genome)]
1) Pyruvate + Thiamin diphosphate => 2-(alpha-Hydroxyethyl)thiamine diphosphate. Pyruvate + Thiamin diphosphate <=> 2-(alpha-Hydroxyethyl)thiamine diphosphate + CO2 (R00014, EC 2.2.1.6). Catalysed by acetolactate synthase I/III small subunit: ilvN.
2) 2-(alpha-Hydroxyethyl)thiamine diphosphate + Enzyme N6-(lipoyl)lysine => [Dihydrolipoyllysine-residue acetyltransferase] S-acetyldihydrolipoyllysine + Thiamin diphosphate. Reaction R03270.
3) [Dihydrolipoyllysine-residue acetyltransferase] S-acetyldihydrolipoyllysine => Acetyl-CoA + Enzyme N6-(dihydrolipoyl)lysine. Reaction R02569.
Alternative to steps 1-3: Pyruvate <=> Acetyl-CoA. Pyruvate + CoA + NAD+ <=> Acetyl-CoA + CO2 + NADH + H+ (R00209, EC 1.2.1.104). Catalysed by dihydrolipoyl dehydrogenase: lpdA (ACRYLU_00210). Alternatively: 2 Reduced ferredoxin + Acetyl-CoA + CO2 + 2 H+ <=> 2 Oxidized ferredoxin + Pyruvate + CoA (R01196, EC 1.2.7.1). Catalysed by pyruvate-ferredoxin/flavodoxin oxidoreductase: nifJ (ACRYLU_02105). Alternatively: Pyruvate + CoA + Oxidized flavodoxin <=> Acetyl-CoA + CO2 + Reduced flavodoxin (R10866, EC 1.2.8.1). Catalysed by pyruvate-ferredoxin/flavodoxin oxidoreductase: nifJ.
4) Enzyme N6-(dihydrolipoyl)lysine <=> Enzyme N6-(lipoyl)lysine. Enzyme N6-(dihydrolipoyl)lysine + NAD+ <=> Enzyme N6-(lipoyl)lysine + NADH + H+ (R07618, EC 1.8.1.4). Catalysed by dihydrolipoyl dehydrogenase: lpdA.

[Citrate cycle, first carbon oxidation, oxaloacetate => 2-oxoglutarate (module M00010, complete in this genome)]
1) Oxaloacetate + Acetyl-CoA <=> Citrate. Reaction R00351.
2) Citrate <=> Isocitrate. Reaction R01325 then R01900 or R01324.
3) Isocitrate <=> 2-Oxoglutarate. Isocitrate + NADP+ <=> Oxalosuccinate + NADPH + H+ (R01899, EC 1.1.1.42). Catalysed by isocitrate dehydrogenase: icd (ACRYLU_03255). Then: Oxalosuccinate <=> 2-Oxoglutarate + CO2 (R00268, EC 1.1.1.42). Catalysed by isocitrate dehydrogenase: icd. Alternatively: Isocitrate + NADP+ <=> 2-Oxoglutarate + CO2 + NADPH + H+ (R00267, EC 1.1.1.42). Catalysed by isocitrate dehydrogenase: icd.

[Arginine biosynthesis, ornithine => arginine (module M00844, complete in this genome)]
1) Carbamoyl phosphate + L-Ornithine <=> L-Citrulline. Carbamoyl phosphate + L-Ornithine <=> Orthophosphate + L-Citrulline (R01398, EC 2.1.3.3). Catalysed by ornithine carbamoyltransferase: argF (ACRYLU_04130), argF (ACRYLU_10450).
2) L-Citrulline + L-Aspartate <=> N-(L-Arginino)succinate. ATP + L-Citrulline + L-Aspartate <=> AMP + Diphosphate + N-(L-Arginino)succinate (R01954, EC 6.3.4.5). Catalysed by argininosuccinate synthase: ACRYLU_00505.
3) N-(L-Arginino)succinate <=> L-Arginine + Fumarate. N-(L-Arginino)succinate <=> Fumarate + L-Arginine (R01086, EC 4.3.2.1). Catalysed by argininosuccinate lyase: argH (ACRYLU_00510).

[UDP-GlcNAc biosynthesis, prokaryotes, Fru-6P => UDP-GlcNAc (module M00909, complete in this genome)]
1) D-Fructose 6-phosphate <=> D-Glucosamine 6-phosphate. L-Glutamine + D-Fructose 6-phosphate <=> L-Glutamate + D-Glucosamine 6-phosphate (R00768, EC 2.6.1.16). Catalysed by glutamine---fructose-6-phosphate transaminase (isomerizing): glmS (ACRYLU_05140).
2) D-Glucosamine 6-phosphate <=> alpha-D-Glucosamine 1-phosphate. Reaction R02060.
3) alpha-D-Glucosamine 1-phosphate <=> N-Acetyl-alpha-D-glucosamine 1-phosphate. Acetyl-CoA + alpha-D-Glucosamine 1-phosphate <=> CoA + N-Acetyl-alpha-D-glucosamine 1-phosphate (R05332, EC 2.3.1.157). Catalysed by bifunctional UDP-N-acetylglucosamine pyrophosphorylase / glucosamine-1-phosphate N-acetyltransferase: glmU (ACRYLU_09340).
4) N-Acetyl-alpha-D-glucosamine 1-phosphate <=> UDP-N-acetyl-alpha-D-glucosamine. UTP + N-Acetyl-alpha-D-glucosamine 1-phosphate <=> Diphosphate + UDP-N-acetyl-alpha-D-glucosamine (R00416, EC 2.7.7.23). Catalysed by bifunctional UDP-N-acetylglucosamine pyrophosphorylase / glucosamine-1-phosphate N-acetyltransferase: glmU.

[Cysteine biosynthesis, serine => cysteine (module M00021, complete in this genome)]
1) L-Serine <=> O-Acetyl-L-serine. L-Serine + Acetyl-CoA <=> O-Acetyl-L-serine + CoA (R00586, EC 2.3.1.30). Catalysed by serine O-acetyltransferase: epsC (ACRYLU_09185).
2) O-Acetyl-L-serine + Hydrogen sulfide <=> L-Cysteine. O-Acetyl-L-serine + Hydrogen sulfide <=> L-Cysteine + Acetate (R00897, EC 2.5.1.47). Catalysed by cysteine synthase: cysK (ACRYLU_02370), cysK (ACRYLU_04030).

[Pentose phosphate pathway (Pentose phosphate cycle) (module M00004, partly present)]
1) beta-D-Glucose 6-phosphate <=> D-Glucono-1,5-lactone 6-phosphate. beta-D-Glucose 6-phosphate + NADP+ <=> D-Glucono-1,5-lactone 6-phosphate + NADPH + H+ (R02736, EC 1.1.1.363, 1.1.1.49). Catalysed by glucose-6-phosphate 1-dehydrogenase: zwf (ACRYLU_11480). Alternatively: beta-D-Glucose 6-phosphate + NAD+ <=> D-Glucono-1,5-lactone 6-phosphate + NADH + H+ (R10907, EC 1.1.1.363). Catalysed by glucose-6-phosphate 1-dehydrogenase: zwf.
2) D-Glucono-1,5-lactone 6-phosphate <=> 6-Phospho-D-gluconate. Reaction R02035.
3) 6-Phospho-D-gluconate <=> D-Ribulose 5-phosphate. 6-Phospho-D-gluconate + NADP+ <=> D-Ribulose 5-phosphate + CO2 + NADPH + H+ (R01528, EC 1.1.1.44). Catalysed by 6-phosphogluconate dehydrogenase: gndA (ACRYLU_03080), gnd (ACRYLU_11155). Alternatively: 6-Phospho-D-gluconate + NAD+ <=> D-Ribulose 5-phosphate + CO2 + NADH + H+ (R10221, EC 1.1.1.343). Catalysed by 6-phosphogluconate dehydrogenase: gndA, gnd.
4) D-Ribulose 5-phosphate <=> D-Xylulose 5-phosphate. Reaction R01529.
5) From the product of step 3: D-Ribulose 5-phosphate <=> D-Ribose 5-phosphate. D-Ribose 5-phosphate <=> D-Ribulose 5-phosphate (R01056, EC 5.3.1.6). Catalysed by ribose 5-phosphate isomerase A: rpiA (ACRYLU_11535).
6) D-Ribose 5-phosphate + D-Xylulose 5-phosphate <=> Sedoheptulose 7-phosphate + D-Glyceraldehyde 3-phosphate. Sedoheptulose 7-phosphate + D-Glyceraldehyde 3-phosphate <=> D-Ribose 5-phosphate + D-Xylulose 5-phosphate (R01641, EC 2.2.1.1). Catalysed by transketolase: tkt (ACRYLU_07935).
7) Sedoheptulose 7-phosphate + D-Glyceraldehyde 3-phosphate <=> D-Erythrose 4-phosphate + D-Fructose 6-phosphate. Reaction R08575.
8) D-Erythrose 4-phosphate + D-Xylulose 5-phosphate <=> D-Fructose 6-phosphate + D-Glyceraldehyde 3-phosphate. D-Fructose 6-phosphate + D-Glyceraldehyde 3-phosphate <=> D-Erythrose 4-phosphate + D-Xylulose 5-phosphate (R01067, EC 2.2.1.1). Catalysed by transketolase: tkt.
9) D-Fructose 6-phosphate <=> alpha-D-Glucose 6-phosphate. Reaction R13199.
10) alpha-D-Glucose 6-phosphate <=> beta-D-Glucose 6-phosphate. Reaction R02739.

[Ornithine-ammonia cycle (module M00978, partly present)]
1) Ammonia <=> L-Glutamine. ATP + L-Glutamate + Ammonia <=> ADP + Orthophosphate + L-Glutamine (R00253, EC 6.3.1.2). Catalysed by glutamine synthetase: glnA (ACRYLU_11355).
2) L-Glutamine <=> Carbamoyl phosphate. 2 ATP + L-Glutamine + HCO3- + H2O <=> 2 ADP + Orthophosphate + L-Glutamate + Carbamoyl phosphate (R00575, EC 6.3.5.5). Catalysed by carbamoyl-phosphate synthase large subunit: carB (ACRYLU_06765).
3) Carbamoyl phosphate <=> L-Citrulline. Reaction R01398 (argF), as in step 1 of module M00844.
4) L-Citrulline <=> N-(L-Arginino)succinate. Reaction R01954 (ACRYLU_00505), as in step 2 of module M00844.
5) N-(L-Arginino)succinate <=> L-Arginine. Reaction R01086 (argH), as in step 3 of module M00844.
6) L-Arginine <=> CO2 + Ammonia. Reaction R13308.

[Proline biosynthesis, glutamate => proline (module M00015, partly present)]
1) L-Glutamate <=> L-Glutamyl 5-phosphate. ATP + L-Glutamate <=> ADP + L-Glutamyl 5-phosphate (R00239, EC 2.7.2.11). Catalysed by glutamate 5-kinase: proB (ACRYLU_07855).
2) L-Glutamyl 5-phosphate <=> L-Glutamate 5-semialdehyde. Reaction R03313.
3) L-Glutamate 5-semialdehyde <=> (S)-1-Pyrroline-5-carboxylate. L-Glutamate 5-semialdehyde <=> (S)-1-Pyrroline-5-carboxylate + H2O (R03314). Non-enzymatic.
4) (S)-1-Pyrroline-5-carboxylate <=> L-Proline. L-Proline + NADP+ <=> (S)-1-Pyrroline-5-carboxylate + NADPH + H+ (R01251, EC 1.5.1.2). Catalysed by pyrroline-5-carboxylate reductase: proC (ACRYLU_09345).

[UDP-Glc biosynthesis, Glc => UDP-Glc (module M00549, partly present)]
1) alpha-D-Glucose <=> alpha-D-Glucose 6-phosphate. ATP + alpha-D-Glucose <=> ADP + alpha-D-Glucose 6-phosphate (R01786, EC 2.7.1.2). Catalysed by glucokinase: ACRYLU_10395.
2) alpha-D-Glucose 6-phosphate <=> D-Glucose 1-phosphate. Reaction R00959.
3) D-Glucose 1-phosphate <=> UDP-glucose. UTP + D-Glucose 1-phosphate <=> Diphosphate + UDP-glucose (R00289, EC 2.7.7.9). Catalysed by UTP--glucose-1-phosphate uridylyltransferase: galU (ACRYLU_06655).

[Further reactions]
Acetyl-CoA <=> Malonyl-CoA. ATP + Acetyl-CoA + HCO3- <=> ADP + Orthophosphate + Malonyl-CoA (R00742, EC 6.4.1.2). Catalysed by acetyl-CoA carboxylase, biotin carboxylase subunit: accC (ACRYLU_04010); acetyl-CoA carboxylase carboxyl transferase subunit beta: accD (ACRYLU_04015); acetyl-CoA carboxylase biotin carboxyl carrier protein: accB (ACRYLU_03995).
Acetaldehyde <=> Acetyl-CoA. Acetaldehyde + CoA + NAD+ <=> Acetyl-CoA + NADH + H+ (R00228, EC 1.2.1.10). Catalysed by acetaldehyde dehydrogenase / alcohol dehydrogenase: adhE (ACRYLU_10995).
2-Oxoglutarate <=> L-Glutamate. L-Glutamate + NADP+ + H2O <=> 2-Oxoglutarate + Ammonia + NADPH + H+ (R00248, EC 1.4.1.13). Catalysed by glutamate synthase (NADPH) large chain: gltB (ACRYLU_06270).
3-Phospho-D-glyceroyl phosphate <=> D-Glyceraldehyde 3-phosphate. D-Glyceraldehyde 3-phosphate + Orthophosphate + NAD+ <=> 3-Phospho-D-glyceroyl phosphate + NADH + H+ (R01061, EC 1.2.1.12). Catalysed by glyceraldehyde 3-phosphate dehydrogenase (phosphorylating): gap (ACRYLU_02555), gap (ACRYLU_11600).
D-Glyceraldehyde 3-phosphate <=> Glycerone phosphate (R01015, EC 5.3.1.1). Catalysed by triosephosphate isomerase (TIM): tpiA (ACRYLU_05500).
7,8-Dihydroneopterin <=> 6-(Hydroxymethyl)-7,8-dihydropterin. 7,8-Dihydroneopterin <=> Glycolaldehyde + 6-(Hydroxymethyl)-7,8-dihydropterin (R03504, EC 4.1.2.25). Catalysed by 7,8-dihydroneopterin aldolase/epimerase/oxygenase: folB (ACRYLU_05595).
6-(Hydroxymethyl)-7,8-dihydropterin <=> Dihydropteroate. 6-(Hydroxymethyl)-7,8-dihydropterin + 4-Aminobenzoate <=> Dihydropteroate + H2O (R03066, EC 2.5.1.15). Catalysed by dihydropteroate synthase: folP (ACRYLU_05605).
6-Hydroxymethyl-7,8-dihydropterin diphosphate <=> Dihydropteroate. 6-Hydroxymethyl-7,8-dihydropterin diphosphate + 4-Aminobenzoate <=> Diphosphate + Dihydropteroate (R03067, EC 2.5.1.15). Catalysed by dihydropteroate synthase: folP.
L-Methionine <=> S-Adenosyl-L-methionine. Orthophosphate + Diphosphate + S-Adenosyl-L-methionine <=> ATP + L-Methionine + H2O (R00177, EC 2.5.1.6). Catalysed by S-adenosylmethionine synthetase: metK (ACRYLU_09725).
Acetoacetyl-CoA + Acetyl-CoA <=> (S)-3-Hydroxy-3-methylglutaryl-CoA. (S)-3-Hydroxy-3-methylglutaryl-CoA + CoA <=> Acetyl-CoA + H2O + Acetoacetyl-CoA (R01978, EC 2.3.3.10). Catalysed by hydroxymethylglutaryl-CoA synthase: ACRYLU_07670.
(R)-Mevalonate <=> (R)-5-Phosphomevalonate. ATP + (R)-Mevalonate <=> ADP + (R)-5-Phosphomevalonate (R02245, EC 2.7.1.36). Catalysed by mevalonate kinase: mvk (ACRYLU_02010).
Isopentenyl diphosphate <=> Dimethylallyl diphosphate (R01123, EC 5.3.3.2). Catalysed by isopentenyl-diphosphate Delta-isomerase: fni (ACRYLU_02025).
Pyruvate <=> (S)-2-Acetolactate. (S)-2-Acetolactate + CO2 <=> 2 Pyruvate (R00226, EC 2.2.1.6). Catalysed by acetolactate synthase I/III small subunit: ilvN.
(S)-2-Acetolactate <=> 3-Hydroxy-3-methyl-2-oxobutanoic acid (R05071, EC 1.1.1.86). Catalysed by ketol-acid reductoisomerase: ilvC.
3-Hydroxy-3-methyl-2-oxobutanoic acid => (R)-2,3-Dihydroxy-3-methylbutanoate. (R)-2,3-Dihydroxy-3-methylbutanoate + NADP+ <=> 3-Hydroxy-3-methyl-2-oxobutanoic acid + NADPH + H+ (R04440, EC 1.1.1.86). Catalysed by ketol-acid reductoisomerase: ilvC.
(S)-2-Acetolactate => (R)-2,3-Dihydroxy-3-methylbutanoate. (R)-2,3-Dihydroxy-3-methylbutanoate + NADP+ <=> (S)-2-Acetolactate + NADPH + H+ (R04439, EC 1.1.1.86). Catalysed by ketol-acid reductoisomerase: ilvC.
D-Fructose 6-phosphate <=> D-Fructose 1,6-bisphosphate. ATP + D-Fructose 6-phosphate <=> ADP + D-Fructose 1,6-bisphosphate (R00756, EC 2.7.1.11). Catalysed by 6-phosphofructokinase 1: pfkA (ACRYLU_06630).
Phosphoenolpyruvate <=> Pyruvate. ATP + Pyruvate <=> ADP + Phosphoenolpyruvate (R00200, EC 2.7.1.40). Catalysed by pyruvate kinase: pyk (ACRYLU_06625).
Isochorismate <=> 2-Succinyl-5-enolpyruvyl-6-hydroxy-3-cyclohexene-1-carboxylate. Isochorismate + 2-Oxoglutarate <=> 2-Succinyl-5-enolpyruvyl-6-hydroxy-3-cyclohexene-1-carboxylate + CO2 (R08165, EC 2.2.1.9). Catalysed by 2-succinyl-5-enolpyruvyl-6-hydroxy-3-cyclohexene-1-carboxylate synthase: menD (ACRYLU_03760).
(1R,6R)-6-Hydroxy-2-succinylcyclohexa-2,4-diene-1-carboxylate <=> 2-Succinylbenzoate. 2-Succinylbenzoate + H2O <=> (1R,6R)-6-Hydroxy-2-succinylcyclohexa-2,4-diene-1-carboxylate (R04031, EC 4.2.1.113). Catalysed by o-succinylbenzoate synthase: menC (ACRYLU_03735).
2-Succinylbenzoate <=> 2-Succinylbenzoyl-CoA. ATP + 2-Succinylbenzoate + CoA <=> AMP + Diphosphate + 2-Succinylbenzoyl-CoA (R04030, EC 6.2.1.26). Catalysed by o-succinylbenzoate---CoA ligase: menE (ACRYLU_03740).
2-Succinylbenzoyl-CoA <=> 1,4-Dihydroxy-2-naphthoyl-CoA. 2-Succinylbenzoyl-CoA <=> 1,4-Dihydroxy-2-naphthoyl-CoA + H2O (R07263, EC 4.1.3.36). Catalysed by naphthoate synthase: menB (ACRYLU_03745).
Glycine <=> L-Serine. 5,10-Methylenetetrahydrofolate + Glycine + H2O <=> Tetrahydrofolate + L-Serine (R00945, EC 2.1.2.1). Catalysed by glycine hydroxymethyltransferase: glyA (ACRYLU_02975).
L-Glutamate <=> L-Glutamyl-tRNA(Glu). tRNA(Glu) + L-Glutamate + ATP <=> L-Glutamyl-tRNA(Glu) + Diphosphate + AMP (R05578, EC 6.1.1.24). Catalysed by nondiscriminating glutamyl-tRNA synthetase: gltX (ACRYLU_10525).
Glycine <=> Ammonia. Glycine + Tetrahydrofolate + NAD+ <=> 5,10-Methylenetetrahydrofolate + Ammonia + CO2 + NADH + H+ (R01221, EC 1.4.1.27). Catalysed by dihydrolipoyl dehydrogenase: lpdA.
Malonyl-[acp] methyl ester <=> 3-Ketoglutaryl-[acp] methyl ester. Malonyl-[acp] methyl ester + Malonyl-[acyl-carrier protein] <=> 3-Ketoglutaryl-[acp] methyl ester + CO2 + Acyl-carrier protein (R10115, EC 2.3.1.179). Catalysed by 3-oxoacyl-[acyl-carrier-protein] synthase II: fabF.
Enoylglutaryl-[acp] methyl ester <=> Glutaryl-[acp] methyl ester. Enoylglutaryl-[acp] methyl ester + NADPH + H+ <=> Glutaryl-[acp] methyl ester + NADP+ (R10118, EC 1.3.1.10). Catalysed by enoyl-[acyl-carrier protein] reductase I: fabI.
Glutaryl-[acp] methyl ester <=> 3-Ketopimeloyl-[acp] methyl ester. Glutaryl-[acp] methyl ester + Malonyl-[acyl-carrier protein] <=> 3-Ketopimeloyl-[acp] methyl ester + CO2 + Acyl-carrier protein (R10119, EC 2.3.1.179). Catalysed by 3-oxoacyl-[acyl-carrier-protein] synthase II: fabF.
Enoylpimeloyl-[acp] methyl ester <=> Pimeloyl-[acyl-carrier protein] methyl ester. Enoylpimeloyl-[acp] methyl ester + NADPH + H+ <=> Pimeloyl-[acyl-carrier protein] methyl ester + NADP+ (R10122, EC 1.3.1.10). Catalysed by enoyl-[acyl-carrier protein] reductase I: fabI.
Guanosine <=> alpha-D-Ribose 1-phosphate. Guanosine + Orthophosphate <=> Guanine + alpha-D-Ribose 1-phosphate (R02147, EC 2.4.2.1). Catalysed by purine-nucleoside phosphorylase: deoD (ACRYLU_04765).
2,5-Diamino-6-(5-phospho-D-ribosylamino)pyrimidin-4(3H)-one <=> 5-Amino-6-(5'-phosphoribosylamino)uracil. 2,5-Diamino-6-(5-phospho-D-ribosylamino)pyrimidin-4(3H)-one + H2O <=> 5-Amino-6-(5'-phosphoribosylamino)uracil + Ammonia (R03459, EC 3.5.4.26). Catalysed by diaminohydroxyphosphoribosylaminopyrimidine deaminase / 5-amino-6-(5-phosphoribosylamino)uracil reductase: ribD (ACRYLU_05075).
5-Amino-6-(5'-phosphoribosylamino)uracil <=> 5-Amino-6-(5'-phospho-D-ribitylamino)uracil. 5-Amino-6-(5'-phospho-D-ribitylamino)uracil + NADP+ <=> 5-Amino-6-(5'-phosphoribosylamino)uracil + NADPH + H+ (R03458, EC 1.1.1.193). Catalysed by diaminohydroxyphosphoribosylaminopyrimidine deaminase / 5-amino-6-(5-phosphoribosylamino)uracil reductase: ribD.
5-Amino-6-(1-D-ribitylamino)uracil + L-3,4-Dihydroxybutan-2-one 4-phosphate <=> 6,7-Dimethyl-8-(D-ribityl)lumazine. 5-Amino-6-(1-D-ribitylamino)uracil + L-3,4-Dihydroxybutan-2-one 4-phosphate <=> 6,7-Dimethyl-8-(D-ribityl)lumazine + 2 H2O + Orthophosphate (R04457, EC 2.5.1.78). Catalysed by 6,7-dimethyl-8-ribityllumazine synthase: ribH (ACRYLU_05090).
Adenylyl-[sulfur-carrier protein] <=> Thiocarboxy-[sulfur-carrier protein]. [Enzyme]-S-sulfanylcysteine + Adenylyl-[sulfur-carrier protein] + Reduced acceptor <=> AMP + Thiocarboxy-[sulfur-carrier protein] + [Enzyme]-cysteine + Acceptor (R07461, EC 2.8.1.4). Catalysed by tRNA uracil 4-sulfurtransferase: thiI (ACRYLU_01885).
(2S,4S)-4-Hydroxy-2,3,4,5-tetrahydrodipicolinate <=> 2,3,4,5-Tetrahydrodipicolinate. 2,3,4,5-Tetrahydrodipicolinate + NAD+ + H2O <=> (2S,4S)-4-Hydroxy-2,3,4,5-tetrahydrodipicolinate + NADH + H+ (R04198, EC 1.17.1.8). Catalysed by 4-hydroxy-tetrahydrodipicolinate reductase: dapB (ACRYLU_07600).
(2S,4S)-4-Hydroxy-2,3,4,5-tetrahydrodipicolinate <=> 2,3,4,5-Tetrahydrodipicolinate. 2,3,4,5-Tetrahydrodipicolinate + NADP+ + H2O <=> (2S,4S)-4-Hydroxy-2,3,4,5-tetrahydrodipicolinate + NADPH + H+ (R04199, EC 1.17.1.8). Catalysed by 4-hydroxy-tetrahydrodipicolinate reductase: dapB.
